One subsystem of Gut microbiome atlas model msp_0128, a genome-scale metabolic model of Butyricimonas virosa (metagenomic species pangenome msp_0128): 3 reactions.
The model file names no subsystems; reactions are grouped by the subsystem or pathway that their identifiers have in BiGG, VMH, KEGG or MetaCyc, so a group may be only a fragment of its pathway.

reaction | equation | compartment | EC | gene rule | PMID
Retinol:NAD+ oxidoreductase | NADH + H+ + Retinal => NAD + Retinol | cytosol | 1.1.1.105, 1.1.1.1 | - | -
retinol: NADP+ oxidoreductase | NADPH + H+ + Retinal => NADP + Retinol | cytosol | 1.1.1.-, 1.1.1.300 | - | -
rxn11894 | NADP + 9-cis-Retinol <=> NADPH + H+ + 9-cis-Retinal | cytosol | 1.1.1.- | - | -

Subsystem: Retinol metabolism